# Metabolic pathways - Peribacillus psychrosaccharolyticus (part 2 of 7)
KEGG pathway ppsr01100
Organism: Peribacillus psychrosaccharolyticus (Prokaryotes > Bacteria > Bacilli > Peribacillus)
The steps and any description are KEGG's general ones. This genome's genes are matched to them by orthology.

[Glycolysis (Embden-Meyerhof pathway), glucose => pyruvate (module M00001, complete in this genome)]
Step 1: alpha-D-Glucose <=> alpha-D-Glucose 6-phosphate. ATP + alpha-D-Glucose <=> ADP + alpha-D-Glucose 6-phosphate (R01786, EC 2.7.1.2). Catalysed by glucokinase: I6J18_19805, I6J18_20640.
Step 2: alpha-D-Glucose 6-phosphate <=> D-Fructose 6-phosphate. Reaction R13199 (I6J18_17230), as in step 9 of module M00004.
Step 3: D-Fructose 6-phosphate <=> D-Fructose 1,6-bisphosphate. ATP + D-Fructose 6-phosphate <=> ADP + D-Fructose 1,6-bisphosphate (R00756, EC 2.7.1.11). Catalysed by 6-phosphofructokinase 1: pfkA (I6J18_18545).
Step 4: D-Fructose 1,6-bisphosphate <=> Glycerone phosphate + D-Glyceraldehyde 3-phosphate (R01068, EC 4.1.2.13). Catalysed by fructose-bisphosphate aldolase, class II: I6J18_15495.
Step 5: Glycerone phosphate <=> D-Glyceraldehyde 3-phosphate. D-Glyceraldehyde 3-phosphate <=> Glycerone phosphate (R01015, EC 5.3.1.1). Catalysed by triosephosphate isomerase (TIM): I6J18_16475.
Step 6: D-Glyceraldehyde 3-phosphate <=> 3-Phospho-D-glyceroyl phosphate. D-Glyceraldehyde 3-phosphate + Orthophosphate + NAD+ <=> 3-Phospho-D-glyceroyl phosphate + NADH + H+ (R01061, EC 1.2.1.12, 1.2.1.59). Catalysed by glyceraldehyde 3-phosphate dehydrogenase (phosphorylating): gap (I6J18_16465); glyceraldehyde-3-phosphate dehydrogenase (NAD(P)+) (phosphorylating): I6J18_18640. Alternatively: D-Glyceraldehyde 3-phosphate + Orthophosphate + NADP+ <=> 3-Phospho-D-glyceroyl phosphate + NADPH + H+ (R01063, EC 1.2.1.59). Catalysed by glyceraldehyde-3-phosphate dehydrogenase (NAD(P)+) (phosphorylating): I6J18_18640.
Step 7: 3-Phospho-D-glyceroyl phosphate <=> 3-Phospho-D-glycerate. ATP + 3-Phospho-D-glycerate <=> ADP + 3-Phospho-D-glyceroyl phosphate (R01512, EC 2.7.2.3). Catalysed by phosphoglycerate kinase: I6J18_16470.
Step 8: 3-Phospho-D-glycerate <=> 2-Phospho-D-glycerate. 2-Phospho-D-glycerate <=> 3-Phospho-D-glycerate (R01518, EC 5.4.2.11, 5.4.2.12). Catalysed by 2,3-bisphosphoglycerate-dependent phosphoglycerate mutase: I6J18_02725, I6J18_04745, I6J18_13230; 2,3-bisphosphoglycerate-independent phosphoglycerate mutase: I6J18_16480; 2,3-bisphosphoglycerate-dependent phosphoglycerate mutase: I6J18_13370.
Step 9: 2-Phospho-D-glycerate <=> Phosphoenolpyruvate. 2-Phospho-D-glycerate <=> Phosphoenolpyruvate + H2O (R00658, EC 4.2.1.11). Catalysed by enolase 1/2/3: eno (I6J18_16485).
Step 10: Phosphoenolpyruvate <=> Pyruvate. ATP + Pyruvate <=> ADP + Phosphoenolpyruvate (R00200, EC 2.7.1.40). Catalysed by pyruvate kinase: pyk (I6J18_18550).

[Histidine biosynthesis, PRPP => histidine (module M00026, complete in this genome)]
Step 1: 5-Phospho-alpha-D-ribose 1-diphosphate <=> 1-(5-Phospho-D-ribosyl)-ATP. 1-(5-Phospho-D-ribosyl)-ATP + Diphosphate <=> ATP + 5-Phospho-alpha-D-ribose 1-diphosphate (R01071, EC 2.4.2.17). Catalysed by ATP phosphoribosyltransferase: I6J18_16365; ATP phosphoribosyltransferase regulatory subunit: I6J18_16360.
Step 2: 1-(5-Phospho-D-ribosyl)-ATP <=> Phosphoribosyl-AMP. 1-(5-Phospho-D-ribosyl)-ATP + H2O <=> Phosphoribosyl-AMP + Diphosphate (R04035, EC 3.6.1.31). Catalysed by phosphoribosyl-AMP cyclohydrolase / phosphoribosyl-ATP pyrophosphohydrolase: I6J18_16395.
Step 3: Phosphoribosyl-AMP <=> 5-(5-Phospho-D-ribosylaminoformimino)-1-(5-phosphoribosyl)-imidazole-4-carboxamide. Phosphoribosyl-AMP + H2O <=> 5-(5-Phospho-D-ribosylaminoformimino)-1-(5-phosphoribosyl)-imidazole-4-carboxamide (R04037, EC 3.5.4.19). Catalysed by phosphoribosyl-AMP cyclohydrolase / phosphoribosyl-ATP pyrophosphohydrolase: I6J18_16395.
Step 4: 5-(5-Phospho-D-ribosylaminoformimino)-1-(5-phosphoribosyl)-imidazole-4-carboxamide <=> N-(5'-Phospho-D-1'-ribulosylformimino)-5-amino-1-(5''-phospho-D-ribosyl)-4-imidazolecarboxamide (R04640, EC 5.3.1.16). Catalysed by phosphoribosylformimino-5-aminoimidazole carboxamide ribotide isomerase: hisA (I6J18_16385).
Step 5: N-(5'-Phospho-D-1'-ribulosylformimino)-5-amino-1-(5''-phospho-D-ribosyl)-4-imidazolecarboxamide <=> D-erythro-1-(Imidazol-4-yl)glycerol 3-phosphate. N-(5'-Phospho-D-1'-ribulosylformimino)-5-amino-1-(5''-phospho-D-ribosyl)-4-imidazolecarboxamide + L-Glutamine <=> D-erythro-1-(Imidazol-4-yl)glycerol 3-phosphate + 1-(5'-Phosphoribosyl)-5-amino-4-imidazolecarboxamide + L-Glutamate (R04558, EC 4.3.2.10). Catalysed by imidazole glycerol-phosphate synthase subunit HisF: hisF (I6J18_16390); imidazole glycerol-phosphate synthase subunit HisH: hisH (I6J18_16380).
Step 6: D-erythro-1-(Imidazol-4-yl)glycerol 3-phosphate <=> 3-(Imidazol-4-yl)-2-oxopropyl phosphate. D-erythro-1-(Imidazol-4-yl)glycerol 3-phosphate <=> 3-(Imidazol-4-yl)-2-oxopropyl phosphate + H2O (R03457, EC 4.2.1.19). Catalysed by imidazoleglycerol-phosphate dehydratase: hisB (I6J18_16375).
Step 7: 3-(Imidazol-4-yl)-2-oxopropyl phosphate <=> L-Histidinol phosphate. L-Histidinol phosphate + 2-Oxoglutarate <=> 3-(Imidazol-4-yl)-2-oxopropyl phosphate + L-Glutamate (R03243, EC 2.6.1.9). Catalysed by histidinol-phosphate aminotransferase: I6J18_21675.
Step 8: L-Histidinol phosphate <=> L-Histidinol. L-Histidinol phosphate + H2O <=> L-Histidinol + Orthophosphate (R03013, EC 3.1.3.15). Catalysed by histidinol-phosphatase (PHP family): I6J18_05380, hisJ (I6J18_18365).
Step 9: L-Histidinol <=> L-Histidinal. L-Histidinol + NAD+ <=> L-Histidinal + NADH + H+ (R03012, EC 1.1.1.23). Catalysed by histidinol dehydrogenase: hisD (I6J18_16370).
Step 10: L-Histidinal <=> L-Histidine. L-Histidinal + H2O + NAD+ <=> L-Histidine + NADH + H+ (R01163, EC 1.1.1.23). Catalysed by histidinol dehydrogenase: hisD.

[Lysine biosynthesis, acetyl-DAP pathway, aspartate => lysine (module M00525, complete in this genome)]
Step 1: L-Aspartate <=> 4-Phospho-L-aspartate. ATP + L-Aspartate <=> ADP + 4-Phospho-L-aspartate (R00480, EC 2.7.2.4). Catalysed by aspartate kinase: dapG (I6J18_06335), I6J18_11830, I6J18_18825.
Step 2: 4-Phospho-L-aspartate <=> L-Aspartate 4-semialdehyde. L-Aspartate 4-semialdehyde + Orthophosphate + NADP+ <=> 4-Phospho-L-aspartate + NADPH + H+ (R02291, EC 1.2.1.11). Catalysed by aspartate-semialdehyde dehydrogenase: asd (I6J18_06340).
Step 3: L-Aspartate 4-semialdehyde <=> (2S,4S)-4-Hydroxy-2,3,4,5-tetrahydrodipicolinate. L-Aspartate 4-semialdehyde + Pyruvate <=> (2S,4S)-4-Hydroxy-2,3,4,5-tetrahydrodipicolinate + H2O (R10147, EC 4.3.3.7). Catalysed by 4-hydroxy-tetrahydrodipicolinate synthase: dapA (I6J18_06330).
Step 4: (2S,4S)-4-Hydroxy-2,3,4,5-tetrahydrodipicolinate <=> 2,3,4,5-Tetrahydrodipicolinate. 2,3,4,5-Tetrahydrodipicolinate + NAD+ + H2O <=> (2S,4S)-4-Hydroxy-2,3,4,5-tetrahydrodipicolinate + NADH + H+ (R04198, EC 1.17.1.8). Catalysed by 4-hydroxy-tetrahydrodipicolinate reductase: I6J18_21745. Alternatively: 2,3,4,5-Tetrahydrodipicolinate + NADP+ + H2O <=> (2S,4S)-4-Hydroxy-2,3,4,5-tetrahydrodipicolinate + NADPH + H+ (R04199, EC 1.17.1.8). Catalysed by 4-hydroxy-tetrahydrodipicolinate reductase: I6J18_21745.
Step 5: 2,3,4,5-Tetrahydrodipicolinate <=> N-Acetyl-L-2-amino-6-oxopimelate. 2,3,4,5-Tetrahydrodipicolinate + Acetyl-CoA + H2O <=> N-Acetyl-L-2-amino-6-oxopimelate + CoA (R04364, EC 2.3.1.89). Catalysed by tetrahydrodipicolinate N-acetyltransferase: dapD (I6J18_07535).
Step 6: N-Acetyl-L-2-amino-6-oxopimelate <=> N6-Acetyl-LL-2,6-diaminoheptanedioate. N6-Acetyl-LL-2,6-diaminoheptanedioate + 2-Oxoglutarate <=> N-Acetyl-L-2-amino-6-oxopimelate + L-Glutamate (R04467, EC 2.6.1.-). Catalysed by aminotransferase: I6J18_07630.
Step 7: N6-Acetyl-LL-2,6-diaminoheptanedioate <=> LL-2,6-Diaminoheptanedioate. N6-Acetyl-LL-2,6-diaminoheptanedioate + H2O <=> Acetate + LL-2,6-Diaminoheptanedioate (R02733, EC 3.5.1.47). Catalysed by N-acetyldiaminopimelate deacetylase: I6J18_07530.
Step 8: LL-2,6-Diaminoheptanedioate <=> meso-2,6-Diaminoheptanedioate (R02735, EC 5.1.1.7). Catalysed by diaminopimelate epimerase: I6J18_22520.
Step 9: meso-2,6-Diaminoheptanedioate <=> L-Lysine. meso-2,6-Diaminoheptanedioate <=> L-Lysine + CO2 (R00451, EC 4.1.1.20). Catalysed by diaminopimelate decarboxylase: lysA (I6J18_21365).

[Riboflavin biosynthesis, plants and bacteria, GTP => riboflavin/FMN/FAD (module M00125, complete in this genome)]
Step 1: GTP <=> 2,5-Diamino-6-(5-phospho-D-ribosylamino)pyrimidin-4(3H)-one. GTP + 4 H2O <=> Formate + 2,5-Diamino-6-(5-phospho-D-ribosylamino)pyrimidin-4(3H)-one + 2 Orthophosphate (R00425, EC 3.5.4.25). Catalysed by 3,4-dihydroxy 2-butanone 4-phosphate synthase / GTP cyclohydrolase II: I6J18_11455.
Step 2: 2,5-Diamino-6-(5-phospho-D-ribosylamino)pyrimidin-4(3H)-one <=> 5-Amino-6-(5'-phosphoribosylamino)uracil. 2,5-Diamino-6-(5-phospho-D-ribosylamino)pyrimidin-4(3H)-one + H2O <=> 5-Amino-6-(5'-phosphoribosylamino)uracil + Ammonia (R03459, EC 3.5.4.26). Catalysed by diaminohydroxyphosphoribosylaminopyrimidine deaminase / 5-amino-6-(5-phosphoribosylamino)uracil reductase: ribD (I6J18_11465).
Step 3: 5-Amino-6-(5'-phosphoribosylamino)uracil <=> 5-Amino-6-(5'-phospho-D-ribitylamino)uracil. 5-Amino-6-(5'-phospho-D-ribitylamino)uracil + NADP+ <=> 5-Amino-6-(5'-phosphoribosylamino)uracil + NADPH + H+ (R03458, EC 1.1.1.193). Catalysed by diaminohydroxyphosphoribosylaminopyrimidine deaminase / 5-amino-6-(5-phosphoribosylamino)uracil reductase: ribD.
Step 4: 5-Amino-6-(5'-phospho-D-ribitylamino)uracil <=> 5-Amino-6-(1-D-ribitylamino)uracil. 5-Amino-6-(5'-phospho-D-ribitylamino)uracil + H2O <=> 5-Amino-6-(1-D-ribitylamino)uracil + Orthophosphate (R07280, EC 3.1.3.104). Catalysed by 5-amino-6-(5-phospho-D-ribitylamino)uracil phosphatase: I6J18_09680.
Step 5: New starting compound: D-Ribulose 5-phosphate <=> L-3,4-Dihydroxybutan-2-one 4-phosphate. D-Ribulose 5-phosphate <=> L-3,4-Dihydroxybutan-2-one 4-phosphate + Formate (R07281, EC 4.1.99.12). Catalysed by 3,4-dihydroxy 2-butanone 4-phosphate synthase / GTP cyclohydrolase II: I6J18_11455.
Step 6: 5-Amino-6-(1-D-ribitylamino)uracil + L-3,4-Dihydroxybutan-2-one 4-phosphate <=> 6,7-Dimethyl-8-(D-ribityl)lumazine. 5-Amino-6-(1-D-ribitylamino)uracil + L-3,4-Dihydroxybutan-2-one 4-phosphate <=> 6,7-Dimethyl-8-(D-ribityl)lumazine + 2 H2O + Orthophosphate (R04457, EC 2.5.1.78). Catalysed by 6,7-dimethyl-8-ribityllumazine synthase: I6J18_11450.
Step 7: 6,7-Dimethyl-8-(D-ribityl)lumazine <=> Riboflavin. 2 6,7-Dimethyl-8-(D-ribityl)lumazine <=> Riboflavin + 5-Amino-6-(1-D-ribitylamino)uracil (R00066, EC 2.5.1.9). Catalysed by riboflavin synthase: ribE (I6J18_11460).
Step 8: Riboflavin <=> FMN. ATP + Riboflavin <=> ADP + FMN (R00549, EC 2.7.1.26). Catalysed by riboflavin kinase / FMN adenylyltransferase: ribF (I6J18_06375).
Step 9: FMN <=> FAD. ATP + FMN <=> Diphosphate + FAD (R00161, EC 2.7.7.2). Catalysed by riboflavin kinase / FMN adenylyltransferase: ribF.

[Gluconeogenesis, oxaloacetate => fructose-6P (module M00003, complete in this genome)]
Step 1: Oxaloacetate <=> Phosphoenolpyruvate. ATP + Oxaloacetate <=> ADP + Phosphoenolpyruvate + CO2 (R00341, EC 4.1.1.49). Catalysed by phosphoenolpyruvate carboxykinase (ATP): pckA (I6J18_17940).
Step 2: Phosphoenolpyruvate <=> 2-Phospho-D-glycerate. Reaction R00658 (eno), as in step 9 of module M00001.
Step 3: 2-Phospho-D-glycerate <=> 3-Phospho-D-glycerate. Reaction R01518 (I6J18_02725, I6J18_04745, I6J18_13230, I6J18_16480, I6J18_13370), as in step 8 of module M00001.
Step 4: 3-Phospho-D-glycerate <=> 3-Phospho-D-glyceroyl phosphate. Reaction R01512 (I6J18_16470), as in step 7 of module M00001.
Step 5: 3-Phospho-D-glyceroyl phosphate <=> D-Glyceraldehyde 3-phosphate. Reaction R01061 (gap, I6J18_18640), as in step 6 of module M00001. Alternatively: Reaction R01063 (I6J18_18640), as in step 6 of module M00001.
Step 6: D-Glyceraldehyde 3-phosphate <=> Glycerone phosphate. Reaction R01015 (I6J18_16475), as in step 5 of module M00001.
Step 7: Glycerone phosphate + D-Glyceraldehyde 3-phosphate <=> D-Fructose 1,6-bisphosphate. Reaction R01068 (I6J18_15495), as in step 4 of module M00001.
Step 8: D-Fructose 1,6-bisphosphate <=> D-Fructose 6-phosphate. D-Fructose 1,6-bisphosphate + H2O <=> D-Fructose 6-phosphate + Orthophosphate (R00762, EC 3.1.3.11). Catalysed by fructose-1,6-bisphosphatase III: I6J18_05125.

[Menaquinone biosynthesis, chorismate (+ polyprenyl-PP) => menaquinol (module M00116, complete in this genome)]
Step 1: Chorismate <=> Isochorismate (R01717, EC 5.4.4.2). Catalysed by isochorismate synthase: dhbC (I6J18_13165); menaquinone-specific isochorismate synthase: I6J18_17795.
Step 2: Isochorismate <=> 2-Succinyl-5-enolpyruvyl-6-hydroxy-3-cyclohexene-1-carboxylate. Isochorismate + 2-Oxoglutarate <=> 2-Succinyl-5-enolpyruvyl-6-hydroxy-3-cyclohexene-1-carboxylate + CO2 (R08165, EC 2.2.1.9). Catalysed by 2-succinyl-5-enolpyruvyl-6-hydroxy-3-cyclohexene-1-carboxylate synthase: menD (I6J18_17800).
Step 3: 2-Succinyl-5-enolpyruvyl-6-hydroxy-3-cyclohexene-1-carboxylate <=> (1R,6R)-6-Hydroxy-2-succinylcyclohexa-2,4-diene-1-carboxylate. 2-Succinyl-5-enolpyruvyl-6-hydroxy-3-cyclohexene-1-carboxylate <=> (1R,6R)-6-Hydroxy-2-succinylcyclohexa-2,4-diene-1-carboxylate + Pyruvate (R08166, EC 4.2.99.20). Catalysed by 2-succinyl-6-hydroxy-2,4-cyclohexadiene-1-carboxylate synthase: menH (I6J18_17805).
Step 4: (1R,6R)-6-Hydroxy-2-succinylcyclohexa-2,4-diene-1-carboxylate <=> 2-Succinylbenzoate. 2-Succinylbenzoate + H2O <=> (1R,6R)-6-Hydroxy-2-succinylcyclohexa-2,4-diene-1-carboxylate (R04031, EC 4.2.1.113). Catalysed by o-succinylbenzoate synthase: menC (I6J18_17820).
Step 5: 2-Succinylbenzoate <=> 2-Succinylbenzoyl-CoA. ATP + 2-Succinylbenzoate + CoA <=> AMP + Diphosphate + 2-Succinylbenzoyl-CoA (R04030, EC 6.2.1.26). Catalysed by o-succinylbenzoate---CoA ligase: I6J18_17815.
Step 6: 2-Succinylbenzoyl-CoA <=> 1,4-Dihydroxy-2-naphthoyl-CoA. 2-Succinylbenzoyl-CoA <=> 1,4-Dihydroxy-2-naphthoyl-CoA + H2O (R07263, EC 4.1.3.36). Catalysed by naphthoate synthase: menB (I6J18_17810).
Step 7: 1,4-Dihydroxy-2-naphthoyl-CoA <=> 1,4-Dihydroxy-2-naphthoate. 1,4-Dihydroxy-2-naphthoyl-CoA + H2O <=> 1,4-Dihydroxy-2-naphthoate + CoA (R07262, EC 3.1.2.28). Catalysed by 1,4-dihydroxy-2-naphthoyl-CoA hydrolase: I6J18_17085.
Step 8: 1,4-Dihydroxy-2-naphthoate + all-trans-Polyprenyl diphosphate <=> Demethylmenaquinol. all-trans-Polyprenyl diphosphate + 1,4-Dihydroxy-2-naphthoate <=> Demethylmenaquinol + Diphosphate + CO2 (R10757, EC 2.5.1.74). Catalysed by 1,4-dihydroxy-2-naphthoate polyprenyltransferase: I6J18_17790.
Step 9: Demethylmenaquinol <=> Menaquinol. Demethylmenaquinol + S-Adenosyl-L-methionine <=> Menaquinol + S-Adenosyl-L-homocysteine (R09736, EC 2.1.1.163). Catalysed by demethylmenaquinone methyltransferase / 2-methoxy-6-polyprenyl-1,4-benzoquinol methylase: I6J18_21640.

[Heme biosynthesis, bacteria, glutamyl-tRNA => coproporphyrin III => heme (module M00926, complete in this genome)]
Step 1: L-Glutamyl-tRNA(Glu) <=> (S)-4-Amino-5-oxopentanoate. L-Glutamyl-tRNA(Glu) + NADPH + H+ <=> (S)-4-Amino-5-oxopentanoate + tRNA(Glu) + NADP+ (R04109, EC 1.2.1.70). Catalysed by glutamyl-tRNA reductase: I6J18_19020.
Step 2: (S)-4-Amino-5-oxopentanoate <=> 5-Aminolevulinate. 5-Aminolevulinate <=> (S)-4-Amino-5-oxopentanoate (R02272, EC 5.4.3.8). Catalysed by glutamate-1-semialdehyde 2,1-aminomutase: I6J18_10825, hemL (I6J18_19045).
Step 3: 5-Aminolevulinate <=> Porphobilinogen. 2 5-Aminolevulinate <=> Porphobilinogen + 2 H2O (R00036, EC 4.2.1.24). Catalysed by porphobilinogen synthase: hemB (I6J18_19040).
Step 4: Porphobilinogen <=> Hydroxymethylbilane. 4 Porphobilinogen + H2O <=> Hydroxymethylbilane + 4 Ammonia (R00084, EC 2.5.1.61). Catalysed by hydroxymethylbilane synthase: hemC (I6J18_19030).
Step 5: Hydroxymethylbilane <=> Uroporphyrinogen III. Hydroxymethylbilane <=> Uroporphyrinogen III + H2O (R03165, EC 4.2.1.75). Catalysed by uroporphyrinogen-III synthase: I6J18_19035.
Step 6: Uroporphyrinogen III <=> Coproporphyrinogen III. Uroporphyrinogen III <=> Coproporphyrinogen III + 4 CO2 (R03197, EC 4.1.1.37). Catalysed by uroporphyrinogen decarboxylase: hemE (I6J18_09935).
Step 7: Coproporphyrinogen III <=> Coproporphyrin III. Coproporphyrinogen III + 3 Oxygen <=> Coproporphyrin III + 3 Hydrogen peroxide (R04178, EC 1.3.3.15). Catalysed by protoporphyrinogen/coproporphyrinogen III oxidase: hemY (I6J18_09925), I6J18_13255.
Step 8: Coproporphyrin III <=> Fe-coproporphyrin III. Fe-coproporphyrin III + 2 H+ <=> Coproporphyrin III + Fe2+ (R11329, EC 4.99.1.9). Catalysed by protoporphyrin/coproporphyrin ferrochelatase: hemH (I6J18_09930).
Step 9: Fe-coproporphyrin III <=> Heme. Fe-coproporphyrin III + 2 Hydrogen peroxide <=> Heme + 2 CO2 + 4 H2O (R11522, EC 1.3.98.5). Catalysed by hydrogen peroxide-dependent heme synthase: I6J18_15355.

[Deoxyribonucleotide biosynthesis, ADP/GDP/CDP/UDP => dATP/dGTP/dCTP/dUTP (module M00053, complete in this genome)]
Step 1: ADP <=> dADP. dADP + Thioredoxin disulfide + H2O <=> Thioredoxin + ADP (R02017, EC 1.17.4.1). Catalysed by ribonucleoside-diphosphate reductase alpha chain: I6J18_10335, I6J18_20805; ribonucleoside-diphosphate reductase beta chain: I6J18_03815, I6J18_10340.
Step 2: dADP <=> dATP. ATP + dADP <=> ADP + dATP (R01137, EC 2.7.4.6). Catalysed by nucleoside-diphosphate kinase: ndk (I6J18_21650).
Step 3: New starting compound: GDP <=> dGDP. dGDP + Thioredoxin disulfide + H2O <=> GDP + Thioredoxin (R02019, EC 1.17.4.1). Catalysed by ribonucleoside-diphosphate reductase alpha chain: I6J18_10335, I6J18_20805; ribonucleoside-diphosphate reductase beta chain: I6J18_03815, I6J18_10340.
Step 4: dGDP <=> dGTP. ATP + dGDP <=> ADP + dGTP (R01857, EC 2.7.4.6). Catalysed by nucleoside-diphosphate kinase: ndk.
Step 5: New starting compound: CDP <=> dCDP. dCDP + Thioredoxin disulfide + H2O <=> Thioredoxin + CDP (R02024, EC 1.17.4.1). Catalysed by ribonucleoside-diphosphate reductase alpha chain: I6J18_10335, I6J18_20805; ribonucleoside-diphosphate reductase beta chain: I6J18_03815, I6J18_10340.
Step 6: dCDP <=> dCTP. ATP + dCDP <=> ADP + dCTP (R02326, EC 2.7.4.6). Catalysed by nucleoside-diphosphate kinase: ndk.
Step 7: New starting compound: UDP <=> dUDP. dUDP + Thioredoxin disulfide + H2O <=> Thioredoxin + UDP (R02018, EC 1.17.4.1). Catalysed by ribonucleoside-diphosphate reductase alpha chain: I6J18_10335, I6J18_20805; ribonucleoside-diphosphate reductase beta chain: I6J18_03815, I6J18_10340.
Step 8: dUDP <=> dUTP. ATP + dUDP <=> ADP + dUTP (R02331, EC 2.7.4.6). Catalysed by nucleoside-diphosphate kinase: ndk.

[PreQ1 biosynthesis, GTP => 7-Aminomethyl-7-deazaguanine (module M00988, complete in this genome)]
Step 1: GTP <=> Formamidopyrimidine nucleoside triphosphate. Reaction R00428 (folE), as in step 1 of module M00126.
Step 2: Formamidopyrimidine nucleoside triphosphate <=> 2,5-Diaminopyrimidine nucleoside triphosphate. Reaction R05046 (folE), as in step 2 of module M00126.
Step 3: 2,5-Diaminopyrimidine nucleoside triphosphate <=> 2,5-Diamino-6-(5'-triphosphoryl-3',4'-trihydroxy-2'-oxopentyl)-amino-4-oxopyrimidine. Reaction R05048 (folE), as in step 3 of module M00126.
Step 4: 2,5-Diamino-6-(5'-triphosphoryl-3',4'-trihydroxy-2'-oxopentyl)-amino-4-oxopyrimidine <=> 7,8-Dihydroneopterin 3'-triphosphate. Reaction R04639 (folE), as in step 4 of module M00126.
Step 5: 7,8-Dihydroneopterin 3'-triphosphate <=> 6-Carboxy-5,6,7,8-tetrahydropterin. 7,8-Dihydroneopterin 3'-triphosphate + H2O <=> 6-Carboxy-5,6,7,8-tetrahydropterin + Acetaldehyde + Triphosphate (R09959, EC 4.1.2.50). Catalysed by 6-pyruvoyltetrahydropterin/6-carboxytetrahydropterin synthase: queD (I6J18_01405).
Step 6: 6-Carboxy-5,6,7,8-tetrahydropterin <=> 7-Carboxy-7-carbaguanine. 6-Carboxy-5,6,7,8-tetrahydropterin <=> 7-Carboxy-7-carbaguanine + Ammonia (R10002, EC 4.3.99.3). Catalysed by 7-carboxy-7-deazaguanine synthase: queE (I6J18_01410).
Step 7: 7-Carboxy-7-carbaguanine <=> 7-Cyano-7-carbaguanine. 2 ATP + Ammonia + 7-Carboxy-7-carbaguanine <=> 2 AMP + 2 Diphosphate + 7-Cyano-7-carbaguanine (R09978, EC 6.3.4.20). Catalysed by 7-cyano-7-deazaguanine synthase: queC (I6J18_01400).
Step 8: 7-Cyano-7-carbaguanine <=> 7-Aminomethyl-7-carbaguanine. 7-Aminomethyl-7-carbaguanine + 2 NADP+ <=> 7-Cyano-7-carbaguanine + 2 NADPH + 2 H+ (R07605, EC 1.7.1.13). Catalysed by 7-cyano-7-deazaguanine reductase: queF (I6J18_14660).

[Shikimate pathway, phosphoenolpyruvate + erythrose-4P => chorismate (module M00022, complete in this genome)]
Step 1: Phosphoenolpyruvate + D-Erythrose 4-phosphate <=> 2-Dehydro-3-deoxy-D-arabino-heptonate 7-phosphate. Phosphoenolpyruvate + D-Erythrose 4-phosphate + H2O <=> 2-Dehydro-3-deoxy-D-arabino-heptonate 7-phosphate + Orthophosphate (R01826, EC 2.5.1.54). Catalysed by 3-deoxy-7-phosphoheptulonate synthase / chorismate mutase: I6J18_18200.
Step 2: 2-Dehydro-3-deoxy-D-arabino-heptonate 7-phosphate <=> 3-Dehydroquinate. 2-Dehydro-3-deoxy-D-arabino-heptonate 7-phosphate <=> 3-Dehydroquinate + Orthophosphate (R03083, EC 4.2.3.4). Catalysed by 3-dehydroquinate synthase: I6J18_21665.
Step 3: 3-Dehydroquinate <=> 3-Dehydroshikimate. 3-Dehydroquinate <=> 3-Dehydroshikimate + H2O (R03084, EC 4.2.1.10). Catalysed by 3-dehydroquinate dehydratase II: aroQ (I6J18_20835).
Step 4: 3-Dehydroshikimate <=> Shikimate. Shikimate + NADP+ <=> 3-Dehydroshikimate + NADPH + H+ (R02413, EC 1.1.1.25). Catalysed by shikimate dehydrogenase: aroE (I6J18_20210).
Step 5: Shikimate <=> Shikimate 3-phosphate. ATP + Shikimate <=> ADP + Shikimate 3-phosphate (R02412, EC 2.7.1.71). Catalysed by shikimate kinase: I6J18_09210.
Step 6: Shikimate 3-phosphate <=> 5-O-(1-Carboxyvinyl)-3-phosphoshikimate. Phosphoenolpyruvate + Shikimate 3-phosphate <=> Orthophosphate + 5-O-(1-Carboxyvinyl)-3-phosphoshikimate (R03460, EC 2.5.1.19). Catalysed by 3-phosphoshikimate 1-carboxyvinyltransferase: aroA (I6J18_21685).
Step 7: 5-O-(1-Carboxyvinyl)-3-phosphoshikimate <=> Chorismate. 5-O-(1-Carboxyvinyl)-3-phosphoshikimate <=> Chorismate + Orthophosphate (R01714, EC 4.2.3.5). Catalysed by chorismate synthase: aroC (I6J18_21660).

[UDP-MurNAc biosynthesis, Fru-6P => UDP-MurNAc (module M00995, complete in this genome)]
Step 1: D-Fructose 6-phosphate <=> D-Glucosamine 6-phosphate. L-Glutamine + D-Fructose 6-phosphate <=> L-Glutamate + D-Glucosamine 6-phosphate (R00768, EC 2.6.1.16). Catalysed by glutamine---fructose-6-phosphate transaminase (isomerizing): glmS (I6J18_13435).
Step 2: D-Glucosamine 6-phosphate <=> alpha-D-Glucosamine 1-phosphate. alpha-D-Glucosamine 1-phosphate <=> D-Glucosamine 6-phosphate (R02060, EC 5.4.2.10). Catalysed by phosphoglucosamine mutase: I6J18_13440.
Step 3: alpha-D-Glucosamine 1-phosphate <=> N-Acetyl-alpha-D-glucosamine 1-phosphate. Acetyl-CoA + alpha-D-Glucosamine 1-phosphate <=> CoA + N-Acetyl-alpha-D-glucosamine 1-phosphate (R05332, EC 2.3.1.157). Catalysed by bifunctional UDP-N-acetylglucosamine pyrophosphorylase / glucosamine-1-phosphate N-acetyltransferase: glmU (I6J18_14190).
Step 4: N-Acetyl-alpha-D-glucosamine 1-phosphate <=> UDP-N-acetyl-alpha-D-glucosamine. UTP + N-Acetyl-alpha-D-glucosamine 1-phosphate <=> Diphosphate + UDP-N-acetyl-alpha-D-glucosamine (R00416, EC 2.7.7.23). Catalysed by bifunctional UDP-N-acetylglucosamine pyrophosphorylase / glucosamine-1-phosphate N-acetyltransferase: glmU.
Step 5: UDP-N-acetyl-alpha-D-glucosamine <=> UDP-N-acetyl-3-(1-carboxyvinyl)-D-glucosamine. Phosphoenolpyruvate + UDP-N-acetyl-alpha-D-glucosamine <=> UDP-N-acetyl-3-(1-carboxyvinyl)-D-glucosamine + Orthophosphate (R00660, EC 2.5.1.7). Catalysed by UDP-N-acetylglucosamine 1-carboxyvinyltransferase: I6J18_15505, murA (I6J18_15715).
Step 6: UDP-N-acetyl-3-(1-carboxyvinyl)-D-glucosamine <=> UDP-N-acetylmuramate. UDP-N-acetylmuramate + NAD+ <=> UDP-N-acetyl-3-(1-carboxyvinyl)-D-glucosamine + NADH + H+ (R03191, EC 1.3.1.98). Catalysed by UDP-N-acetylmuramate dehydrogenase: murB (I6J18_19915). Alternatively: UDP-N-acetylmuramate + NADP+ <=> UDP-N-acetyl-3-(1-carboxyvinyl)-D-glucosamine + NADPH + H+ (R03192, EC 1.3.1.98). Catalysed by UDP-N-acetylmuramate dehydrogenase: murB.

[Tryptophan biosynthesis, chorismate => tryptophan (module M00023, complete in this genome)]
Step 1: Chorismate <=> Anthranilate. Chorismate + Ammonia <=> Anthranilate + Pyruvate + H2O (R00985, EC 4.1.3.27). Catalysed by anthranilate synthase component I: trpE (I6J18_07425); anthranilate synthase component II: I6J18_07420. Alternatively: Chorismate + L-Glutamine <=> Anthranilate + Pyruvate + L-Glutamate (R00986, EC 4.1.3.27). Catalysed by anthranilate synthase component I: trpE; anthranilate synthase component II: I6J18_07420.
Step 2: Anthranilate <=> N-(5-Phospho-D-ribosyl)anthranilate. N-(5-Phospho-D-ribosyl)anthranilate + Diphosphate <=> Anthranilate + 5-Phospho-alpha-D-ribose 1-diphosphate (R01073, EC 2.4.2.18). Catalysed by anthranilate phosphoribosyltransferase: trpD (I6J18_07415).
Step 3: N-(5-Phospho-D-ribosyl)anthranilate <=> 1-(2-Carboxyphenylamino)-1-deoxy-D-ribulose 5-phosphate (R03509, EC 5.3.1.24). Catalysed by phosphoribosylanthranilate isomerase: I6J18_07405.
Step 4: 1-(2-Carboxyphenylamino)-1-deoxy-D-ribulose 5-phosphate <=> Indoleglycerol phosphate. 1-(2-Carboxyphenylamino)-1-deoxy-D-ribulose 5-phosphate <=> Indoleglycerol phosphate + CO2 + H2O (R03508, EC 4.1.1.48). Catalysed by indole-3-glycerol phosphate synthase: trpC (I6J18_07410).
Step 5: Indoleglycerol phosphate <=> L-Tryptophan. L-Serine + Indoleglycerol phosphate <=> L-Tryptophan + D-Glyceraldehyde 3-phosphate + H2O (R02722, EC 4.2.1.20). Catalysed by tryptophan synthase alpha chain: I6J18_07395; tryptophan synthase beta chain: trpB (I6J18_04460), trpB (I6J18_07400).

[Ornithine biosynthesis, glutamate => ornithine (module M00028, complete in this genome)]
Step 1: L-Glutamate <=> N-Acetyl-L-glutamate. Acetyl-CoA + L-Glutamate <=> CoA + N-Acetyl-L-glutamate (R00259, EC 2.3.1.1). Catalysed by glutamate N-acetyltransferase / amino-acid N-acetyltransferase: argJ (I6J18_09655).
Step 2: N-Acetyl-L-glutamate <=> N-Acetyl-L-glutamate 5-phosphate. ATP + N-Acetyl-L-glutamate <=> ADP + N-Acetyl-L-glutamate 5-phosphate (R02649, EC 2.7.2.8). Catalysed by acetylglutamate kinase: argB (I6J18_09650).
Step 3: N-Acetyl-L-glutamate 5-phosphate <=> N-Acetyl-L-glutamate 5-semialdehyde. N-Acetyl-L-glutamate 5-semialdehyde + Orthophosphate + NADP+ <=> N-Acetyl-L-glutamate 5-phosphate + NADPH + H+ (R03443, EC 1.2.1.38). Catalysed by N-acetyl-gamma-glutamyl-phosphate reductase: I6J18_09660.
Step 4: N-Acetyl-L-glutamate 5-semialdehyde <=> N-Acetylornithine. N-Acetylornithine + 2-Oxoglutarate <=> N-Acetyl-L-glutamate 5-semialdehyde + L-Glutamate (R02283, EC 2.6.1.11). Catalysed by acetylornithine/N-succinyldiaminopimelate aminotransferase: I6J18_09645.
Step 5: N-Acetylornithine <=> L-Ornithine. N-Acetylornithine + H2O <=> Acetate + L-Ornithine (R00669, EC 3.5.1.16). Catalysed by acetylornithine deacetylase: I6J18_22305. Alternatively: N-Acetylornithine + L-Glutamate <=> L-Ornithine + N-Acetyl-L-glutamate (R02282, EC 2.3.1.35). Catalysed by glutamate N-acetyltransferase / amino-acid N-acetyltransferase: argJ.

[Pyrimidine degradation, uracil => beta-alanine, thymine => 3-aminoisobutanoate (module M00046, complete in this genome)]
Step 1: Uracil <=> 5,6-Dihydrouracil. 5,6-Dihydrouracil + NAD+ <=> Uracil + NADH + H+ (R00977, EC 1.3.1.1). Catalysed by dihydropyrimidine dehydrogenase (NAD+) subunit PreT: I6J18_03510; dihydropyrimidine dehydrogenase (NAD+) subunit PreA: preA (I6J18_03515).
Step 2: 5,6-Dihydrouracil <=> 3-Ureidopropionate. 5,6-Dihydrouracil + H2O <=> 3-Ureidopropionate (R02269, EC 3.5.2.2). Catalysed by dihydropyrimidinase: hydA (I6J18_03520).
Step 3: 3-Ureidopropionate <=> beta-Alanine. 3-Ureidopropionate + H2O <=> beta-Alanine + CO2 + Ammonia (R00905, EC 3.5.1.6). Catalysed by beta-ureidopropionase / N-carbamoyl-L-amino-acid hydrolase: I6J18_01290, I6J18_03505, I6J18_04665.
Step 4: New starting compound: Thymine <=> (R)-5,6-Dihydrothymine. (R)-5,6-Dihydrothymine + NAD+ <=> Thymine + NADH + H+ (R11026, EC 1.3.1.1). Catalysed by dihydropyrimidine dehydrogenase (NAD+) subunit PreT: I6J18_03510; dihydropyrimidine dehydrogenase (NAD+) subunit PreA: preA.
Step 5: (R)-5,6-Dihydrothymine <=> (R)-3-Ureidoisobutyrate. (R)-5,6-Dihydrothymine + H2O <=> (R)-3-Ureidoisobutyrate (R03055, EC 3.5.2.2). Catalysed by dihydropyrimidinase: hydA.
Step 6: (R)-3-Ureidoisobutyrate <=> (R)-3-Amino-2-methylpropanoate. (R)-3-Ureidoisobutyrate + H2O <=> (R)-3-Amino-2-methylpropanoate + CO2 + Ammonia (R04666, EC 3.5.1.6). Catalysed by beta-ureidopropionase / N-carbamoyl-L-amino-acid hydrolase: I6J18_01290, I6J18_03505, I6J18_04665.

[Glyoxylate cycle (module M00012, complete in this genome)]
Step 1: Acetyl-CoA + Oxaloacetate <=> Citrate. Reaction R00351 (I6J18_00660, citZ), as in step 1 of module M00009.
Step 2: Citrate <=> cis-Aconitate. Reaction R01325 (acnA), as in step 2 of module M00009.
Step 3: cis-Aconitate <=> Isocitrate. Reaction R01900 (acnA), as in step 2 of module M00009.
Step 4: Isocitrate <=> Glyoxylate. Isocitrate <=> Succinate + Glyoxylate (R00479, EC 4.1.3.1). Catalysed by isocitrate/methylisocitrate lyase: aceA (I6J18_18565).
Step 5: Acetyl-CoA + Glyoxylate <=> (S)-Malate. (S)-Malate + CoA <=> Acetyl-CoA + H2O + Glyoxylate (R00472, EC 2.3.3.9). Catalysed by malate synthase: I6J18_03140.
Step 6: (S)-Malate <=> Oxaloacetate. Reaction R00342 (mdh), as in step 10 of module M00009.

[Threonine biosynthesis, aspartate => homoserine => threonine (module M00018, complete in this genome)]
Step 1: L-Aspartate <=> 4-Phospho-L-aspartate. Reaction R00480 (dapG, I6J18_11830, I6J18_18825), as in step 1 of module M00525.
Step 2: 4-Phospho-L-aspartate <=> L-Aspartate 4-semialdehyde. Reaction R02291 (asd), as in step 2 of module M00525.
Step 3: L-Aspartate 4-semialdehyde <=> L-Homoserine. L-Homoserine + NAD+ <=> L-Aspartate 4-semialdehyde + NADH + H+ (R01773, EC 1.1.1.3). Catalysed by homoserine dehydrogenase: I6J18_16995. Alternatively: L-Homoserine + NADP+ <=> L-Aspartate 4-semialdehyde + NADPH + H+ (R01775, EC 1.1.1.3). Catalysed by homoserine dehydrogenase: I6J18_16995.
Step 4: L-Homoserine <=> O-Phospho-L-homoserine. ATP + L-Homoserine <=> ADP + O-Phospho-L-homoserine (R01771, EC 2.7.1.39). Catalysed by homoserine kinase: I6J18_17005.
Step 5: O-Phospho-L-homoserine <=> L-Threonine. O-Phospho-L-homoserine + H2O <=> L-Threonine + Orthophosphate (R01466, EC 4.2.3.1). Catalysed by threonine synthase: I6J18_17000.

[Cysteine biosynthesis, methionine => cysteine (module M00609, complete in this genome)]
Step 1: L-Methionine <=> S-Adenosyl-L-methionine. Orthophosphate + Diphosphate + S-Adenosyl-L-methionine <=> ATP + L-Methionine + H2O (R00177, EC 2.5.1.6). Catalysed by S-adenosylmethionine synthetase: I6J18_17945.
Step 2: S-Adenosyl-L-methionine <=> S-Adenosyl-L-homocysteine (R10404, EC 2.1.1.-). Catalysed by putative AdoMet-dependent methyltransferase: I6J18_11840, I6J18_20120.
Step 3: S-Adenosyl-L-homocysteine <=> S-Ribosyl-L-homocysteine. S-Adenosyl-L-homocysteine + H2O <=> S-Ribosyl-L-homocysteine + Adenine (R00194, EC 3.2.2.9). Catalysed by adenosylhomocysteine nucleosidase: mtnN (I6J18_20125).
Step 4: S-Ribosyl-L-homocysteine <=> L-Homocysteine. S-Ribosyl-L-homocysteine <=> (S)-4,5-Dihydroxypentane-2,3-dione + L-Homocysteine (R01291, EC 4.4.1.21). Catalysed by S-ribosylhomocysteine lyase: I6J18_17845.
Step 5: L-Homocysteine <=> L-Cystathionine. O-Acetyl-L-serine + L-Homocysteine <=> L-Cystathionine + Acetate (R10305, EC 2.5.1.134). Catalysed by cystathionine beta-synthase (O-acetyl-L-serine): I6J18_20130.
Step 6: L-Cystathionine <=> L-Cysteine. L-Cystathionine + H2O <=> L-Cysteine + Ammonia + 2-Oxobutanoate (R01001, EC 4.4.1.1). Catalysed by cystathionine gamma-lyase / homocysteine desulfhydrase: I6J18_20135.

[Guanine ribonucleotide biosynthesis, IMP => GDP,GTP (module M00050, complete in this genome)]
Step 1: IMP <=> Xanthosine 5'-phosphate. IMP + NAD+ + H2O <=> Xanthosine 5'-phosphate + NADH + H+ (R01130, EC 1.1.1.205). Catalysed by IMP dehydrogenase: guaB (I6J18_14400).
Step 2: Xanthosine 5'-phosphate <=> GMP. ATP + Xanthosine 5'-phosphate + Ammonia <=> AMP + Diphosphate + GMP (R01230, EC 6.3.5.2). Catalysed by GMP synthase (glutamine-hydrolysing): guaA (I6J18_12365). Alternatively: ATP + Xanthosine 5'-phosphate + L-Glutamine + H2O <=> AMP + Diphosphate + GMP + L-Glutamate (R01231, EC 6.3.5.2). Catalysed by GMP synthase (glutamine-hydrolysing): guaA.
Step 3: GMP <=> GDP. ATP + GMP <=> ADP + GDP (R00332, EC 2.7.4.8). Catalysed by guanylate kinase: gmk (I6J18_06980).
Step 4: GDP <=> GTP. ATP + GDP <=> ADP + GTP (R00330, EC 2.7.4.6). Catalysed by nucleoside-diphosphate kinase: ndk.

[Pyrimidine ribonucleotide biosynthesis, UMP => UDP/UTP,CDP/CTP (module M00052, complete in this genome)]
Step 1: UMP <=> UDP. ATP + UMP <=> ADP + UDP (R00158, EC 2.7.4.22). Catalysed by uridylate kinase: I6J18_06455.
Step 2: UDP <=> UTP. ATP + UDP <=> ADP + UTP (R00156, EC 2.7.4.6). Catalysed by nucleoside-diphosphate kinase: ndk.
Step 3: UTP <=> CTP. ATP + UTP + Ammonia <=> ADP + Orthophosphate + CTP (R00571, EC 6.3.4.2). Catalysed by CTP synthase: I6J18_15480. Alternatively: ATP + UTP + L-Glutamine + H2O <=> ADP + Orthophosphate + CTP + L-Glutamate (R00573, EC 6.3.4.2). Catalysed by CTP synthase: I6J18_15480.
Step 4: CTP <=> CDP. ATP + CDP <=> ADP + CTP (R00570, EC 2.7.4.6). Catalysed by nucleoside-diphosphate kinase: ndk.

[Pantothenate biosynthesis, valine/L-aspartate => pantothenate (module M00119, complete in this genome)]
Step 1: L-Valine <=> 3-Methyl-2-oxobutanoic acid. Reaction R01214 (I6J18_03805), as in step 5 of module M00019.
Step 2: 3-Methyl-2-oxobutanoic acid <=> 2-Dehydropantoate. 5,10-Methylenetetrahydrofolate + 3-Methyl-2-oxobutanoic acid + H2O <=> Tetrahydrofolate + 2-Dehydropantoate (R01226, EC 2.1.2.11). Catalysed by 3-methyl-2-oxobutanoate hydroxymethyltransferase: panB (I6J18_21775).
